One subsystem of iJO1366 (MEWorkbench/mewcore), a genome-scale metabolic model of Escherichia coli str. K-12 substr. MG1655: 15 reactions and 15 genes.

1. sarcosine oxidase, EC 1.5.3.1
   O2 + H2O + Sarcosine -> Hydrogen peroxide + Glycine + Formaldehyde  (cytoplasm)
   Genes: solA

2. glycine C-acetyltransferase, EC 2.3.1.29
   Glycine + Acetyl-CoA <-> Coenzyme A + L-2-Amino-3-oxobutanoate  (cytoplasm)
   Genes: kbl

3. glycine hydroxymethyltransferase, reversible, EC 2.1.2.1
   L-Serine + 5,6,7,8-Tetrahydrofolate <-> Glycine + 5,10-Methylenetetrahydrofolate + H2O  (cytoplasm)
   Genes: glyA

4. phosphoglycerate dehydrogenase, EC 1.1.1.95
   Nicotinamide adenine dinucleotide + 3-Phospho-D-glycerate -> H+ + Nicotinamide adenine dinucleotide - reduced + 3-Phosphohydroxypyruvate  (cytoplasm)
   Genes: serA

5. phosphoserine transaminase, EC 2.6.1.52
   L-Glutamate + 3-Phosphohydroxypyruvate -> 2-Oxoglutarate + O-Phospho-L-serine  (cytoplasm)
   Genes: serC

6. phosphoserine phosphatase (L-serine), EC 3.1.3.3
   H2O + O-Phospho-L-serine -> Phosphate + L-Serine  (cytoplasm)
   Genes: serB

7. L-serine deaminase, EC 4.3.1.17
   L-Serine -> Ammonium + Pyruvate  (cytoplasm)
   Genes: ((tdcG or sdaA) or sdaB) or tnaA

8. L-serine dehydrogenase, EC 1.1.1.276
   Nicotinamide adenine dinucleotide phosphate + L-Serine <-> H+ + Nicotinamide adenine dinucleotide phosphate - reduced + 2-Aminomalonate semialdehyde  (cytoplasm)
   Genes: ydfG

9. D-serine dehydrogenase
   Nicotinamide adenine dinucleotide phosphate + D-Serine <-> H+ + Nicotinamide adenine dinucleotide phosphate - reduced + 2-Aminomalonate semialdehyde  (cytoplasm)
   Genes: ydfG

10. phospho-L-serine phosphatase (periplasmic), EC 3.1.3.3
   O-Phospho-L-serine + H2O -> Phosphate + L-Serine  (periplasm)
   Genes: aphA

11. N-methyltryptophan oxidase, EC 1.5.3.2
   N-Methyltryptophan + O2 + H2O -> L-Tryptophan + Hydrogen peroxide + Formaldehyde  (cytoplasm)
   Genes: solA

12. D-serine deaminase, EC 4.3.1.18
   D-Serine -> Ammonium + Pyruvate  (cytoplasm)
   Genes: dsdA

13. L-threonine dehydrogenase, EC 1.1.1.103
   Nicotinamide adenine dinucleotide + L-Threonine -> H+ + Nicotinamide adenine dinucleotide - reduced + L-2-Amino-3-oxobutanoate  (cytoplasm)
   Genes: tdh

14. phosphoglycerate dehydrogenase, EC 1.1.1.95
   Nicotinamide adenine dinucleotide phosphate + 3-Phospho-D-glycerate -> H+ + Nicotinamide adenine dinucleotide phosphate - reduced + 3-Phosphohydroxypyruvate  (cytoplasm)
   Genes: serA

15. glycerate kinase, EC 2.7.1.31
   ATP + (R)-Glycerate -> ADP + H+ + D-Glycerate 2-phosphate  (cytoplasm)
   Genes: garK

Genes: solA, serA, aphA, serB, kbl, ydfG, tdcG, sdaA, sdaB, tnaA, dsdA, tdh, garK, glyA, serC

Subsystem: Glycine and Serine Metabolism